Nicotinate and nicotinamide metabolism in an organism or community that the file does not name
Subsystem of Bradyrhizobium_SEED_model (jplfaria/play), a genome-scale metabolic model of an organism or community that the file does not name. It holds 4 reactions.
The model file names no subsystems; reactions are grouped by the subsystem or pathway that their identifiers have in BiGG, VMH, KEGG or MetaCyc, so a group may be only a fragment of its pathway.

- NAD + Phosphate => H2O + NADP in the cytosol_0. NADP plus 2 phosphohydrolase (EC 3.1.3.-, 3.1.3.2), encoded by unknown gene.
- PRPP + Niacin => PPi + Nicotinate ribonucleotide in the cytosol_0. Nicotinate D ribonucleotide diphosphate phosphoribosyltransferase (EC 2.4.2.11), encoded by unknown gene.
- Nicotinate ribonucleotide + 2 H+ + AMP <=> Deamido-NAD + H2O in the cytosol_0. Deamino-NAD+ nucleotidohydrolase (EC 3.6.1.22, 3.6.1.9), encoded by unknown gene.
- NH3 + ATP + Deamido-NAD => PPi + NAD + AMP + 2 H+ in the cytosol_0. deamido NAD plus ammonia ligase AMP forming (EC 6.3.1.5, 6.3.5.1), encoded by unknown gene.